AGORA2 Escherichia coli KTE222: Transport, periplasmatic (part 3 of 6)
Organism: Escherichia coli KTE222
1163 reactions.

- cytosine [extracellular space] <-> cytosine [periplasm]. cytosine diffusion extracellular to periplasm, no gene assigned.
- cytosine [periplasm] + proton [periplasm] -> cytosine [cytosol] + proton [cytosol]. cytosine transport in via proton symport, periplasmatic, no gene assigned.
- crotonobetaine [extracellular space] <-> crotonobetaine [periplasm]. crotonobetaine diffusion extracellular to periplasm, no gene assigned.
- crotonobetaine [cytosol] -> crotonobetaine [periplasm]. Crotonobetaine transport, periplasmatic, no gene assigned.
- Cu2+ [extracellular space] <-> Cu2+ [periplasm]. Cu2+ diffusion extracellular to periplasm, no gene assigned.
- ATP [cytosol] + Cu2+ [periplasm] + Water [cytosol] -> ADP [cytosol] + Cu2+ [cytosol] + proton [cytosol] + hydrogenphosphate [cytosol]. Copper transport via ABC system, periplasmatic, no gene assigned.
- ATP [cytosol] + Cu2+ [cytosol] + Water [cytosol] -> ADP [cytosol] + Cu2+ [periplasm] + proton [cytosol] + hydrogenphosphate [cytosol]. Copper export via ATPase, periplasmatic, no gene assigned.
- cerivastatin-M1-glucuronide [extracellular space] <-> cerivastatin-M1-glucuronide [periplasm]. cerivastatin-M1-glucuronide diffusion extracellular to periplasm, no gene assigned.
- cerivastatin-M1-glucuronide [periplasm] + proton [periplasm] -> cerivastatin-M1-glucuronide [cytosol] + proton [cytosol]. Glucuronate transport in via proton symport cerivastatin-M1-glucuronide, periplasmatic, no gene assigned.
- cerivastatin-M23-glucuronide [extracellular space] <-> cerivastatin-M23-glucuronide [periplasm]. cerivastatin-M23-glucuronide diffusion extracellular to periplasm, no gene assigned.
- cerivastatin-M23-glucuronide [periplasm] + proton [periplasm] -> cerivastatin-M23-glucuronide [cytosol] + proton [cytosol]. Glucuronate transport in via proton symport cerivastatin-M23-glucuronide, periplasmatic, no gene assigned.
- Cyanate [extracellular space] <-> Cyanate [periplasm]. Cyanate diffusion extracellular to periplasm, no gene assigned.
- Cyanate [periplasm] + proton [periplasm] -> Cyanate [cytosol] + proton [cytosol]. Cyanate transport via proton symport, periplasmatic, no gene assigned.
- Cytidine [extracellular space] <-> Cytidine [periplasm]. Cytidine diffusion extracellular to periplasm, no gene assigned.
- Cytidine [periplasm] + proton [periplasm] -> Cytidine [cytosol] + proton [cytosol]. cytidine transport in via proton symport, periplasmatic, no gene assigned.
- Cytidine [periplasm] + Sodium [periplasm] -> Cytidine [cytosol] + Sodium [cytosol]. Cytidine Transport in via Sodium Symport, periplasmatic, no gene assigned.
- Clonazepam [extracellular space] <-> Clonazepam [periplasm]. Clonazepam diffusion extracellular to periplasm, no gene assigned.
- Deaminated Amiodarone Glucuronide (M14) [extracellular space] <-> Deaminated Amiodarone Glucuronide (M14) [periplasm]. Deaminated Amiodarone Glucuronide (M14) diffusion extracellular to periplasm, no gene assigned.
- Deaminated Amiodarone Glucuronide (M14) [periplasm] + proton [periplasm] -> Deaminated Amiodarone Glucuronide (M14) [cytosol] + proton [cytosol]. Glucuronate transport in via proton symport Deaminated Amiodarone Glucuronide (M14), periplasmatic, no gene assigned.
- Deaminated Amiodarone (M5) [cytosol] -> Deaminated Amiodarone (M5) [periplasm]. beta-glucuronidase reaction product export Deaminated Amiodarone (M5), periplasmatic, no gene assigned.
- Deaminated Amiodarone (M5) [extracellular space] <-> Deaminated Amiodarone (M5) [periplasm]. Deaminated Amiodarone (M5) diffusion extracellular to periplasm, no gene assigned.
- 2-deoxyadenosine [extracellular space] <-> 2-deoxyadenosine [periplasm]. 2-deoxyadenosine diffusion extracellular to periplasm, no gene assigned.
- 2-deoxyadenosine [periplasm] + proton [periplasm] <-> 2-deoxyadenosine [cytosol] + proton [cytosol]. deoxyadenosine transport in via proton symport reversible, periplasmatic, no gene assigned.
- Diclofenac Acyl Glucuronide [extracellular space] <-> Diclofenac Acyl Glucuronide [periplasm]. Diclofenac Acyl Glucuronide diffusion extracellular to periplasm, no gene assigned.
- Diclofenac Acyl Glucuronide [periplasm] + proton [periplasm] -> Diclofenac Acyl Glucuronide [cytosol] + proton [cytosol]. Glucuronate transport in via proton symport Diclofenac Acyl Glucuronide, periplasmatic, no gene assigned.
- Diclofenac [cytosol] -> Diclofenac [periplasm]. beta-glucuronidase reaction product export Diclofenac, periplasmatic, no gene assigned.
- Diclofenac [extracellular space] <-> Diclofenac [periplasm]. Diclofenac diffusion extracellular to periplasm, no gene assigned.
- deoxycholic acid [extracellular space] <-> deoxycholic acid [periplasm]. deoxycholic acid diffusion extracellular to periplasm, no gene assigned.
- Deoxycytidine [extracellular space] <-> Deoxycytidine [periplasm]. Deoxycytidine diffusion extracellular to periplasm, no gene assigned.
- Deoxycytidine [periplasm] + proton [periplasm] <-> Deoxycytidine [cytosol] + proton [cytosol]. deoxycytidine transport in via proton symport reversible, periplasmatic, no gene assigned.
- Di-N-Desethylamiodarone Glucuronide Conjugate (DDEA_Glc) [extracellular space] <-> Di-N-Desethylamiodarone Glucuronide Conjugate (DDEA_Glc) [periplasm]. Di-N-Desethylamiodarone Glucuronide Conjugate (DDEA_Glc)  diffusion extracellular to periplasm, no gene assigned.
- Di-N-Desethylamiodarone Glucuronide Conjugate (DDEA_Glc) [periplasm] + proton [periplasm] -> Di-N-Desethylamiodarone Glucuronide Conjugate (DDEA_Glc) [cytosol] + proton [cytosol]. Glucuronate transport in via proton symport Di-N-Desethylamiodarone Glucuronide Conjugate (DDEA_Glc), periplasmatic, no gene assigned.
- Di-N-Desethylamiodarone (DDEA) [cytosol] -> Di-N-Desethylamiodarone (DDEA) [periplasm]. beta-glucuronidase reaction product export Di-N-Desethylamiodarone (DDEA), periplasmatic, no gene assigned.
- Di-N-Desethylamiodarone (DDEA) [extracellular space] <-> Di-N-Desethylamiodarone (DDEA) [periplasm]. Di-N-Desethylamiodarone (DDEA)  diffusion extracellular to periplasm, no gene assigned.
- Desmethylastemozole Glucuronide [extracellular space] <-> Desmethylastemozole Glucuronide [periplasm]. Desmethylastemozole Glucuronide diffusion extracellular to periplasm, no gene assigned.
- Desmethylastemozole Glucuronide [periplasm] + proton [periplasm] -> Desmethylastemozole Glucuronide [cytosol] + proton [cytosol]. Glucuronate transport in via proton symport Desmethylastemozole Glucuronide, periplasmatic, no gene assigned.
- Desmethylastemizole [cytosol] -> Desmethylastemizole [periplasm]. beta-glucuronidase reaction product export Desmethylastemizole, periplasmatic, no gene assigned.
- Desmethylastemizole [extracellular space] <-> Desmethylastemizole [periplasm]. Desmethylastemizole diffusion extracellular to periplasm, no gene assigned.
- Gemcitabine [extracellular space] <-> Gemcitabine [periplasm]. Gemcitabine diffusion extracellular to periplasm, no gene assigned.
- Gemcitabine + Water + proton -> 2,2-Difluorodeoxyuridine + Ammonium in the periplasm. Cytidine Deaminase (Gemcitabine), periplasmatic, no gene assigned.
- 2,2-Difluorodeoxyuridine [extracellular space] <-> 2,2-Difluorodeoxyuridine [periplasm]. 2,2-Difluorodeoxyuridine diffusion extracellular to periplasm, no gene assigned.
- glycochenodeoxycholate [extracellular space] <-> glycochenodeoxycholate [periplasm]. glycochenodeoxycholate diffusion extracellular to periplasm, no gene assigned.
- Deoxyguanosine [extracellular space] <-> Deoxyguanosine [periplasm]. Deoxyguanosine diffusion extracellular to periplasm, no gene assigned.
- Deoxyguanosine [periplasm] + proton [periplasm] -> Deoxyguanosine [cytosol] + proton [cytosol]. deoxyguanosine transport in via proton symport, periplasmatic, no gene assigned.
- 5,6-Dihydro-5-fluorouracil [extracellular space] <-> 5,6-Dihydro-5-fluorouracil [periplasm]. 5,6-Dihydro-5-fluorouracil diffusion extracellular to periplasm, no gene assigned.
- 5,6-Dihydro-5-fluorouracil [periplasm] <-> 5,6-Dihydro-5-fluorouracil [cytosol]. 5,6-Dihydro 5-Fluoro Uracil Transport via Faciliated Diffusion, periplasmatic, no gene assigned.
- 2,3-dihydroxicinnamic acid [extracellular space] <-> 2,3-dihydroxicinnamic acid [periplasm]. 2,3-dihydroxicinnamic acid diffusion extracellular to periplasm, no gene assigned.
- 2,3-dihydroxicinnamic acid [periplasm] + proton [periplasm] <-> 2,3-dihydroxicinnamic acid [cytosol] + proton [cytosol]. 2,3-dihydroxicinnamic acid transport in via proton symport reversible, periplasmatic, no gene assigned.
- 3-(2,3-Dihydroxyphenyl)propanoate [extracellular space] <-> 3-(2,3-Dihydroxyphenyl)propanoate [periplasm]. 3-(2,3-Dihydroxyphenyl)propanoate diffusion extracellular to periplasm, no gene assigned.
- 3-(2,3-Dihydroxyphenyl)propanoate [periplasm] + proton [periplasm] <-> 3-(2,3-Dihydroxyphenyl)propanoate [cytosol] + proton [cytosol]. 3-(2,3-Dihydroxyphenyl)propanoate transport in via proton symport reversible, periplasmatic, no gene assigned.
- Digoxin 16-Glucuronide [extracellular space] <-> Digoxin 16-Glucuronide [periplasm]. Digoxin 16-Glucuronide diffusion extracellular to periplasm, no gene assigned.
- Digoxin 16-Glucuronide [periplasm] + proton [periplasm] -> Digoxin 16-Glucuronide [cytosol] + proton [cytosol]. Glucuronate transport in via proton symport Digoxin 16-Glucuronide, periplasmatic, no gene assigned.
- Digoxin [cytosol] -> Digoxin [periplasm]. beta-glucuronidase reaction product export Digoxin, periplasmatic, no gene assigned.
- Digoxin [extracellular space] <-> Digoxin [periplasm]. Digoxin diffusion extracellular to periplasm, no gene assigned.
- Deoxyinosine [extracellular space] <-> Deoxyinosine [periplasm]. Deoxyinosine diffusion extracellular to periplasm, no gene assigned.
- Deoxyinosine [periplasm] + proton [periplasm] -> Deoxyinosine [cytosol] + proton [cytosol]. deoxyinosine transport in via proton symport, periplasmatic, no gene assigned.
- Deleobuvir Glucuronide [extracellular space] <-> Deleobuvir Glucuronide [periplasm]. Deleobuvir Glucuronide diffusion extracellular to periplasm, no gene assigned.
- Deleobuvir Glucuronide [periplasm] + proton [periplasm] -> Deleobuvir Glucuronide [cytosol] + proton [cytosol]. Glucuronate transport in via proton symport Deleobuvir Glucuronide, periplasmatic, no gene assigned.
- Deleobuvir [cytosol] -> Deleobuvir [periplasm]. beta-glucuronidase reaction product export Deleobuvir, periplasmatic, no gene assigned.
- Deleobuvir [extracellular space] <-> Deleobuvir [periplasm]. Deleobuvir diffusion extracellular to periplasm, no gene assigned.
- Dimethylamine [extracellular space] <-> Dimethylamine [periplasm]. Dimethylamine diffusion extracellular to periplasm, no gene assigned.
- Dimethylamine [periplasm] + proton [periplasm] <-> Dimethylamine [cytosol] + proton [cytosol]. Dimethylamine transport via proton symport, reversible, periplasmatic, no gene assigned.
- Dimethyl sulfoxide [extracellular space] <-> Dimethyl sulfoxide [periplasm]. Dimethyl sulfoxide diffusion extracellular to periplasm, no gene assigned.
- Dimethyl sulfide [extracellular space] <-> Dimethyl sulfide [periplasm]. Dimethyl sulfide diffusion extracellular to periplasm, no gene assigned.
- 5-O-Desmethyl Donepezil [cytosol] -> 5-O-Desmethyl Donepezil [periplasm]. beta-glucuronidase reaction product export 5-O-Desmethyl Donepezil, periplasmatic, no gene assigned.
- 5-O-Desmethyl Donepezil [extracellular space] <-> 5-O-Desmethyl Donepezil [periplasm]. 5-O-Desmethyl Donepezil diffusion extracellular to periplasm, no gene assigned.
- 6-O-Desmethyldonepezil [cytosol] -> 6-O-Desmethyldonepezil [periplasm]. beta-glucuronidase reaction product export 6-O-Desmethyldonepezil, periplasmatic, no gene assigned.
- 6-O-Desmethyldonepezil [extracellular space] <-> 6-O-Desmethyldonepezil [periplasm]. 6-O-Desmethyldonepezil diffusion extracellular to periplasm, no gene assigned.
- Donepezil Metabolite M11 [extracellular space] <-> Donepezil Metabolite M11 [periplasm]. Donepezil Metabolite M11 diffusion extracellular to periplasm, no gene assigned.
- Donepezil Metabolite M11 [periplasm] + proton [periplasm] -> Donepezil Metabolite M11 [cytosol] + proton [cytosol]. Glucuronate transport in via proton symport Donepezil Metabolite M11, periplasmatic, no gene assigned.
- Donepezil Metabolite M12 [extracellular space] <-> Donepezil Metabolite M12 [periplasm]. Donepezil Metabolite M12 diffusion extracellular to periplasm, no gene assigned.
- Donepezil Metabolite M12 [periplasm] + proton [periplasm] -> Donepezil Metabolite M12 [cytosol] + proton [cytosol]. Glucuronate transport in via proton symport Donepezil Metabolite M12, periplasmatic, no gene assigned.
- Donepezil Metabolite M13 [extracellular space] <-> Donepezil Metabolite M13 [periplasm]. Donepezil Metabolite M13 diffusion extracellular to periplasm, no gene assigned.
- Donepezil Metabolite M13 [periplasm] + proton [periplasm] -> Donepezil Metabolite M13 [cytosol] + proton [cytosol]. Glucuronate transport in via proton symport Donepezil Metabolite M13, periplasmatic, no gene assigned.
- Donepezil Metabolite M14 [extracellular space] <-> Donepezil Metabolite M14 [periplasm]. Donepezil Metabolite M14 diffusion extracellular to periplasm, no gene assigned.
- Donepezil Metabolite M14 [periplasm] + proton [periplasm] -> Donepezil Metabolite M14 [cytosol] + proton [cytosol]. Glucuronate transport in via proton symport Donepezil Metabolite M14, periplasmatic, no gene assigned.
- Donepezil Metabolite M9 [cytosol] -> Donepezil Metabolite M9 [periplasm]. beta-glucuronidase reaction product export Donepezil Metabolite M9, periplasmatic, no gene assigned.
- Donepezil Metabolite M9 [extracellular space] <-> Donepezil Metabolite M9 [periplasm]. Donepezil Metabolite M9 diffusion extracellular to periplasm, no gene assigned.
- Etravarine Dihydroxylated Glucuronide [extracellular space] <-> Etravarine Dihydroxylated Glucuronide [periplasm]. Etravarine Dihydroxylated Glucuronide diffusion extracellular to periplasm, no gene assigned.
- Etravarine Dihydroxylated Glucuronide [periplasm] + proton [periplasm] -> Etravarine Dihydroxylated Glucuronide [cytosol] + proton [cytosol]. Glucuronate transport in via proton symport Etravarine Dihydroxylated Glucuronide, periplasmatic, no gene assigned.
- Etravarine Dihydroxylated (M4, M5, M6) [cytosol] -> Etravarine Dihydroxylated (M4, M5, M6) [periplasm]. beta-glucuronidase reaction product export Etravarine Dihydroxylated (M4  M5  M6), periplasmatic, no gene assigned.
- Etravarine Dihydroxylated (M4, M5, M6) [extracellular space] <-> Etravarine Dihydroxylated (M4, M5, M6) [periplasm]. Etravarine Dihydroxylated (M4, M5, M6) diffusion extracellular to periplasm, no gene assigned.
- Dihydroxyvoriconazole Glucuronide [extracellular space] <-> Dihydroxyvoriconazole Glucuronide [periplasm]. Dihydroxyvoriconazole Glucuronide diffusion extracellular to periplasm, no gene assigned.
- Dihydroxyvoriconazole Glucuronide [periplasm] + proton [periplasm] -> Dihydroxyvoriconazole Glucuronide [cytosol] + proton [cytosol]. Glucuronate transport in via proton symport Dihydroxyvoriconazole Glucuronide, periplasmatic, no gene assigned.
- Dihydroxyvoriconazole [cytosol] -> Dihydroxyvoriconazole [periplasm]. beta-glucuronidase reaction product export Dihydroxyvoriconazole, periplasmatic, no gene assigned.
- Dihydroxyvoriconazole [extracellular space] <-> Dihydroxyvoriconazole [periplasm]. Dihydroxyvoriconazole diffusion extracellular to periplasm, no gene assigned.
- 2-deoxy-D-ribose [extracellular space] <-> 2-deoxy-D-ribose [periplasm]. 2-deoxy-D-ribose diffusion extracellular to periplasm, no gene assigned.
- ATP [cytosol] + 2-deoxy-D-ribose [periplasm] + Water [cytosol] -> ADP [cytosol] + 2-deoxy-D-ribose [cytosol] + proton [cytosol] + hydrogenphosphate [cytosol]. Deoxyribose transport via ABC system, periplasmatic, no gene assigned.
- Deoxyuridine [extracellular space] <-> Deoxyuridine [periplasm]. Deoxyuridine diffusion extracellular to periplasm, no gene assigned.
- Deoxyuridine [periplasm] + proton [periplasm] -> Deoxyuridine [cytosol] + proton [cytosol]. deoxyuridine transport in via proton symport, periplasmatic, no gene assigned.
- Dextrorphan O-Glucuronide [extracellular space] <-> Dextrorphan O-Glucuronide [periplasm]. Dextrorphan O-Glucuronide diffusion extracellular to periplasm, no gene assigned.
- Dextrorphan O-Glucuronide [periplasm] + proton [periplasm] -> Dextrorphan O-Glucuronide [cytosol] + proton [cytosol]. Glucuronate transport in via proton symport Dextrorphan O-Glucuronide, periplasmatic, no gene assigned.
- Dextrorphan [cytosol] -> Dextrorphan [periplasm]. beta-glucuronidase reaction product export Dextrorphan, periplasmatic, no gene assigned.
- Dextrorphan [extracellular space] <-> Dextrorphan [periplasm]. Dextrorphan diffusion extracellular to periplasm, no gene assigned.
- Efavirenz Glucuronide [extracellular space] <-> Efavirenz Glucuronide [periplasm]. Efavirenz Glucuronide diffusion extracellular to periplasm, no gene assigned.
- Efavirenz Glucuronide [periplasm] + proton [periplasm] -> Efavirenz Glucuronide [cytosol] + proton [cytosol]. Glucuronate transport in via proton symport Efavirenz Glucuronide, periplasmatic, no gene assigned.
- Efavirenz [cytosol] -> Efavirenz [periplasm]. beta-glucuronidase reaction product export Efavirenz, periplasmatic, no gene assigned.
- Efavirenz [extracellular space] <-> Efavirenz [periplasm]. Efavirenz diffusion extracellular to periplasm, no gene assigned.
- Eltrombopag Glucuronide (M2) [extracellular space] <-> Eltrombopag Glucuronide (M2) [periplasm]. Eltrombopag Glucuronide (M2) diffusion extracellular to periplasm, no gene assigned.
- Eltrombopag Glucuronide (M2) [periplasm] + proton [periplasm] -> Eltrombopag Glucuronide (M2) [cytosol] + proton [cytosol]. Glucuronate transport in via proton symport Eltrombopag Glucuronide (M2), periplasmatic, no gene assigned.
- Eltrombopag M3 (Glucuronide Conjugate) [extracellular space] <-> Eltrombopag M3 (Glucuronide Conjugate) [periplasm]. Eltrombopag M3 (Glucuronide Conjugate) diffusion extracellular to periplasm, no gene assigned.
- Eltrombopag M3 (Glucuronide Conjugate) [periplasm] + proton [periplasm] -> Eltrombopag M3 (Glucuronide Conjugate) [cytosol] + proton [cytosol]. Glucuronate transport in via proton symport Eltrombopag M3 (Glucuronide Conjugate), periplasmatic, no gene assigned.
- Eltrombopag M4 (Glucuronide Conjugate) [extracellular space] <-> Eltrombopag M4 (Glucuronide Conjugate) [periplasm]. Eltrombopag M4 (Glucuronide Conjugate) diffusion extracellular to periplasm, no gene assigned.
- Eltrombopag M4 (Glucuronide Conjugate) [periplasm] + proton [periplasm] -> Eltrombopag M4 (Glucuronide Conjugate) [cytosol] + proton [cytosol]. Glucuronate transport in via proton symport Eltrombopag M4 (Glucuronide Conjugate), periplasmatic, no gene assigned.
- Eltrombopag [cytosol] -> Eltrombopag [periplasm]. beta-glucuronidase reaction product export Eltrombopag, periplasmatic, no gene assigned.
- Eltrombopag [extracellular space] <-> Eltrombopag [periplasm]. Eltrombopag diffusion extracellular to periplasm, no gene assigned.
- 17beta-estradiol 3-glucosiduronic acid [extracellular space] <-> 17beta-estradiol 3-glucosiduronic acid [periplasm]. 17beta-estradiol 3-glucosiduronic acid diffusion extracellular to periplasm, no gene assigned.
- 17beta-estradiol 3-glucosiduronic acid [periplasm] + proton [periplasm] -> 17beta-estradiol 3-glucosiduronic acid [cytosol] + proton [cytosol]. Glucuronate transport in via proton symport estradiol-17-glucuronide, periplasmatic, no gene assigned.
- Estradiol c [cytosol] -> Estradiol c [periplasm]. beta-glucuronidase reaction product export estradiol, periplasmatic, no gene assigned.
- Estradiol c [extracellular space] <-> Estradiol c [periplasm]. estradiol diffusion extracellular to periplasm, no gene assigned.
- 16-Glucuronide-estriol [extracellular space] <-> 16-Glucuronide-estriol [periplasm]. 16-Glucuronide-estriol diffusion extracellular to periplasm, no gene assigned.
- 16-Glucuronide-estriol [periplasm] + proton [periplasm] -> 16-Glucuronide-estriol [cytosol] + proton [cytosol]. Glucuronate transport in via proton symport estriol-16-glucuronide, periplasmatic, no gene assigned.
- Estriol c [cytosol] -> Estriol c [periplasm]. beta-glucuronidase reaction product export estriol, periplasmatic, no gene assigned.
- Estriol c [extracellular space] <-> Estriol c [periplasm]. estriol diffusion extracellular to periplasm, no gene assigned.
- estrone 3-glucosiduronic acid [extracellular space] <-> estrone 3-glucosiduronic acid [periplasm]. estrone 3-glucosiduronic acid diffusion extracellular to periplasm, no gene assigned.
- estrone 3-glucosiduronic acid [periplasm] + proton [periplasm] -> estrone 3-glucosiduronic acid [cytosol] + proton [cytosol]. Glucuronate transport in via proton symport Estrone-3-glucuronide, periplasmatic, no gene assigned.
- Estrone cytosol [extracellular space] <-> Estrone cytosol [periplasm]. estrone diffusion extracellular to periplasm, no gene assigned.
- Estrone cytosol [cytosol] -> Estrone cytosol [periplasm]. beta-glucuronidase reaction product export estrone, periplasmatic, no gene assigned.
- Ethanolamine [extracellular space] <-> Ethanolamine [periplasm]. etha[c] diffusion extracellular to periplasm, no gene assigned.
- Ethanolamine [periplasm] + proton [periplasm] -> Ethanolamine [cytosol] + proton [cytosol]. Ethanolamine transport in via proton symport, periplasmatic, no gene assigned.
- ethanesulfonate [extracellular space] <-> ethanesulfonate [periplasm]. ethanesulfonate diffusion extracellular to periplasm, no gene assigned.
- ATP [cytosol] + ethanesulfonate [periplasm] + Water [cytosol] -> ADP [cytosol] + ethanesulfonate [cytosol] + proton [cytosol] + hydrogenphosphate [cytosol]. ethanesulfonate transport via ABC system, periplasmatic, no gene assigned.
- Ethanol [extracellular space] <-> Ethanol [periplasm]. ethanol diffusion extracellular to periplasm, no gene assigned.
- Ethanol [periplasm] + proton [periplasm] <-> Ethanol [cytosol] + proton [cytosol]. ethanol reversible transport via proton symport, periplasmatic, no gene assigned.
- Ezetimibe Glucuronide [extracellular space] <-> Ezetimibe Glucuronide [periplasm]. Ezetimibe Glucuronide diffusion extracellular to periplasm, no gene assigned.
- Ezetimibe Glucuronide [periplasm] + proton [periplasm] -> Ezetimibe Glucuronide [cytosol] + proton [cytosol]. Glucuronate transport in via proton symport Ezetimibe Glucuronide, periplasmatic, no gene assigned.
- Ezetimibe [cytosol] -> Ezetimibe [periplasm]. beta-glucuronidase reaction product export Ezetimibe, periplasmatic, no gene assigned.
- Ezetimibe [extracellular space] <-> Ezetimibe [periplasm]. Ezetimibe diffusion extracellular to periplasm, no gene assigned.
- formaldehyde [extracellular space] <-> formaldehyde [periplasm]. formaldehyde diffusion extracellular to periplasm, no gene assigned.
- formaldehyde [periplasm] <-> formaldehyde [cytosol]. Free Diffusion, periplasmatic, no gene assigned.
- 5-Fluorocytosine [extracellular space] <-> 5-Fluorocytosine [periplasm]. 5-Fluorocytosine diffusion extracellular to periplasm, no gene assigned.
- 5-Fluorocytosine [periplasm] <-> 5-Fluorocytosine [cytosol]. 5-fluorocytosine transport via Faciliated Diffusion, periplasmatic, no gene assigned.
- Fe2+ [extracellular space] <-> Fe2+ [periplasm]. Fe2+ diffusion extracellular to periplasm, no gene assigned.
- ATP [cytosol] + Fe2+ [periplasm] + Water [cytosol] -> ADP [cytosol] + Fe2+ [cytosol] + proton [cytosol] + hydrogenphosphate [cytosol]. iron (II) transport via ABC system, periplasmatic, no gene assigned.
- Fe3+ [extracellular space] <-> Fe3+ [periplasm]. Fe3+ diffusion extracellular to periplasm, no gene assigned.
- ATP [cytosol] + Fe3+ [periplasm] + Water [cytosol] -> ADP [cytosol] + Fe3+ [cytosol] + proton [cytosol] + hydrogenphosphate [cytosol]. iron (III) transport via ABC system, periplasmatic (EC 3.6.3.30), no gene assigned.
- Fe3+ [periplasm] -> Fe3+ [cytosol]. iron III transport, periplasmatic, no gene assigned.
- Ferrichrome [extracellular space] <-> Ferrichrome [periplasm]. Ferrichrome diffusion extracellular to periplasm, no gene assigned.
- ATP [cytosol] + Ferrichrome [periplasm] + Water [cytosol] -> ADP [cytosol] + Ferrichrome [cytosol] + proton [cytosol] + hydrogenphosphate [cytosol]. Ferrichrome transport via ABC module, periplasmatic (EC 3.6.3.34), no gene assigned.
- Folate [cytosol] -> Folate [periplasm]. Folate secretion, periplasmatic, no gene assigned.
- Folate [extracellular space] <-> Folate [periplasm]. Folate diffusion extracellular to periplasm, no gene assigned.
- Formate [extracellular space] <-> Formate [periplasm]. Formate diffusion extracellular to periplasm, no gene assigned.
- Formate [periplasm] + proton [periplasm] <-> Formate [cytosol] + proton [cytosol]. formate transport in via proton symport, periplasmatic, no gene assigned.
- D-Fructuronate [extracellular space] <-> D-Fructuronate [periplasm]. D-Fructuronate diffusion extracellular to periplasm, no gene assigned.
- D-Fructuronate [periplasm] + proton [periplasm] <-> D-Fructuronate [cytosol] + proton [cytosol]. D-fructuronate transport via proton symport, reversible, periplasmatic, no gene assigned.
- D-Fructose [extracellular space] <-> D-Fructose [periplasm]. D-Fructose diffusion extracellular to periplasm, no gene assigned.
- D-Fructose [periplasm] + Phosphoenolpyruvate [cytosol] -> D-Fructose 1-phosphate [cytosol] + Pyruvate [cytosol]. D-fructose transport via PEP:Pyr PTS, periplasmatic, no gene assigned.
- L-Fucose 1-phosphate [extracellular space] <-> L-Fucose 1-phosphate [periplasm]. L-Fucose 1-phosphate diffusion extracellular to periplasm, no gene assigned.
- L-Fucose 1-phosphate [periplasm] + 2 hydrogenphosphate [cytosol] <-> L-Fucose 1-phosphate [cytosol] + 2 hydrogenphosphate [periplasm]. Fucose 1-phosphate transport via phosphate antiport, periplasmatic, no gene assigned.
- Fumarate [extracellular space] <-> Fumarate [periplasm]. Fumarate diffusion extracellular to periplasm, no gene assigned.
- Fumarate [periplasm] + 2 proton [periplasm] -> Fumarate [cytosol] + 2 proton [cytosol]. Fumarate transport via proton symport (2 H), periplasmatic, no gene assigned.
- Fumarate [cytosol] <-> Fumarate [periplasm]. Fumarate transport via diffusion, periplasmatic, no gene assigned.
- Fumarate [periplasm] + proton [periplasm] -> Fumarate [cytosol] + proton [cytosol]. fumarate irreversible transport via symport, periplasmatic, no gene assigned.
- fluvstatin-glucuronide [extracellular space] <-> fluvstatin-glucuronide [periplasm]. fluvstatin-glucuronide diffusion extracellular to periplasm, no gene assigned.
- fluvstatin-glucuronide [periplasm] + proton [periplasm] -> fluvstatin-glucuronide [cytosol] + proton [cytosol]. Glucuronate transport in via proton symport fluvstatin-glucuronide, periplasmatic, no gene assigned.
- des-isopropyl-dihydro-fluvastatin-tetranor-glucuronide [extracellular space] <-> des-isopropyl-dihydro-fluvastatin-tetranor-glucuronide [periplasm]. des-isopropyl-dihydro-fluvastatin-tetranor-glucuronide diffusion extracellular to periplasm, no gene assigned.
- des-isopropyl-dihydro-fluvastatin-tetranor-glucuronide [periplasm] + proton [periplasm] -> des-isopropyl-dihydro-fluvastatin-tetranor-glucuronide [cytosol] + proton [cytosol]. Glucuronate transport in via proton symport des-isopropyl-dihydro-fluvastatin-tetranor-glucuronide, periplasmatic, no gene assigned.
- des-isopropyl-dihydro-fluvastatin-tetranor [cytosol] -> des-isopropyl-dihydro-fluvastatin-tetranor [periplasm]. beta-glucuronidase reaction product export des-isopropyl-dihydro-fluvastatin-tetranor, periplasmatic, no gene assigned.
- des-isopropyl-dihydro-fluvastatin-tetranor [extracellular space] <-> des-isopropyl-dihydro-fluvastatin-tetranor [periplasm]. des-isopropyl-dihydro-fluvastatin-tetranor diffusion extracellular to periplasm, no gene assigned.
- fluvastatin [cytosol] -> fluvastatin [periplasm]. beta-glucuronidase reaction product export fluvastatin, periplasmatic, no gene assigned.
- fluvastatin [extracellular space] <-> fluvastatin [periplasm]. fluvastatin diffusion extracellular to periplasm, no gene assigned.
- D-Glucose 6-phosphate [extracellular space] <-> D-Glucose 6-phosphate [periplasm]. D-Glucose 6-phosphate diffusion extracellular to periplasm, no gene assigned.
- D-Glucose 6-phosphate [periplasm] + 2 hydrogenphosphate [cytosol] -> D-Glucose 6-phosphate [cytosol] + 2 hydrogenphosphate [periplasm]. Glucose-6-phosphate transport via phosphate antiport, periplasmatic, no gene assigned.
- D-Galactonate [extracellular space] <-> D-Galactonate [periplasm]. D-Galactonate diffusion extracellular to periplasm, no gene assigned.
- D-Galactonate [periplasm] + proton [periplasm] <-> D-Galactonate [cytosol] + proton [cytosol]. D-galactonate transport via proton symport, reversible, periplasmatic, no gene assigned.
- D-Galactarate [extracellular space] <-> D-Galactarate [periplasm]. D-Galactarate diffusion extracellular to periplasm, no gene assigned.
- D-Galactarate [periplasm] + proton [periplasm] <-> D-Galactarate [cytosol] + proton [cytosol]. galactarate transport in via proton symport, periplasmatic, no gene assigned.
- galactitol [extracellular space] <-> galactitol [periplasm]. galactitol diffusion extracellular to periplasm, no gene assigned.
- galactitol [periplasm] + Phosphoenolpyruvate [cytosol] -> Galactitol 1-phosphate [cytosol] + Pyruvate [cytosol]. Galactitol transport via PEP:Pyr PTS, periplasmatic, no gene assigned.
- D-Galacturonate [cytosol] + proton [cytosol] <-> D-Galacturonate [periplasm] + proton [periplasm]. galacturonate transport in via proton symport, periplasmatic, no gene assigned.
- D-Galacturonate [extracellular space] <-> D-Galacturonate [periplasm]. D-Galacturonate diffusion extracellular to periplasm, no gene assigned.
- D-Galactose [extracellular space] <-> D-Galactose [periplasm]. D-Galactose diffusion extracellular to periplasm, no gene assigned.
- ATP [cytosol] + D-Galactose [periplasm] + Water [cytosol] -> ADP [cytosol] + D-Galactose [cytosol] + proton [cytosol] + hydrogenphosphate [cytosol]. D-galactose transport via ABC system, periplasmatic (EC 3.6.3.17), no gene assigned.
- D-Galactose [periplasm] <-> D-Galactose [cytosol]. Galactose Transport (Uniport), periplasmatic, no gene assigned.
- D-Galactose [periplasm] + 2 proton [periplasm] -> D-Galactose [cytosol] + 2 proton [cytosol]. D-Galactose Transport via Proton Symport, periplasmatic, no gene assigned.
- D-Glucosamine [extracellular space] <-> D-Glucosamine [periplasm]. D-Glucosamine diffusion extracellular to periplasm, no gene assigned.
- D-Glucosamine [periplasm] + Phosphoenolpyruvate [cytosol] -> D-Glucosamine 6-phosphate [cytosol] + Pyruvate [cytosol]. D-glucosamine transport via PEP:Pyr PTS, periplasmatic, no gene assigned.
- gamma-butyrobetaine [cytosol] -> gamma-butyrobetaine [periplasm]. gamma-butyrobetaine transport, periplasmatic, no gene assigned.
- glycocholate [extracellular space] <-> glycocholate [periplasm]. Glycocholate diffusion extracellular to periplasm, no gene assigned.
- glucuronide-conjugate of 3-methoxy-acetaminophen [extracellular space] <-> glucuronide-conjugate of 3-methoxy-acetaminophen [periplasm]. glucuronide-conjugate of 3-methoxy-acetaminophen diffusion extracellular to periplasm, no gene assigned.
- glucuronide-conjugate of 3-methoxy-acetaminophen [periplasm] + proton [periplasm] -> glucuronide-conjugate of 3-methoxy-acetaminophen [cytosol] + proton [cytosol]. Glucuronate transport in via proton symport glucuronide-conjugate of 3-methoxy-acetaminophen, periplasmatic, no gene assigned.
- D-gluconate [extracellular space] <-> D-gluconate [periplasm]. D-gluconate diffusion extracellular to periplasm, no gene assigned.
- D-gluconate [periplasm] + proton [periplasm] <-> D-gluconate [cytosol] + proton [cytosol]. D-gluconate transport via proton symport, reversible, periplasmatic, no gene assigned.
- D-glucarate(2-) [extracellular space] <-> D-glucarate(2-) [periplasm]. D-glucarate(2-) diffusion extracellular to periplasm, no gene assigned.
- D-glucarate(2-) [periplasm] + proton [periplasm] <-> D-glucarate(2-) [cytosol] + proton [cytosol]. glucarate transport in via proton symport, periplasmatic, no gene assigned.
- D-glucuronate [extracellular space] <-> D-glucuronate [periplasm]. D-glucuronate diffusion extracellular to periplasm, no gene assigned.
- D-glucuronate [periplasm] + proton [periplasm] <-> D-glucuronate [cytosol] + proton [cytosol]. glucuronate transport in via proton symport, periplasmatic, no gene assigned.
- D-glucose [extracellular space] <-> D-glucose [periplasm]. D-glucose diffusion extracellular to periplasm, no gene assigned.
- ATP [cytosol] + D-glucose [periplasm] + Water [cytosol] -> ADP [cytosol] + D-glucose [cytosol] + proton [cytosol] + hydrogenphosphate [cytosol]. D-glucose transport via ABC system, periplasmatic (EC 3.6.3.17), no gene assigned.
- D-glucose [periplasm] + Phosphoenolpyruvate [cytosol] -> D-Glucose 6-phosphate [cytosol] + Pyruvate [cytosol]. D-glucose transport via PEP:Pyr PTS, periplasmatic, no gene assigned.
- L-glutamine [extracellular space] <-> L-glutamine [periplasm]. L-glutamine diffusion extracellular to periplasm, no gene assigned.
- ATP [cytosol] + L-glutamine [periplasm] + Water [cytosol] -> ADP [cytosol] + L-glutamine [cytosol] + proton [cytosol] + hydrogenphosphate [cytosol]. L-glutamine transport via ABC system, periplasmatic (EC 3.6.3.21), no gene assigned.
- L-glutamine [periplasm] + proton [periplasm] <-> L-glutamine [cytosol] + proton [cytosol]. L-glutamine reversible transport via proton symport, periplasmatic, no gene assigned.
- Galantamine Glucuronide [extracellular space] <-> Galantamine Glucuronide [periplasm]. Galantamine Glucuronide diffusion extracellular to periplasm, no gene assigned.
- Galantamine Glucuronide [periplasm] + proton [periplasm] -> Galantamine Glucuronide [cytosol] + proton [cytosol]. Glucuronate transport in via proton symport Galantamine Glucuronide, periplasmatic, no gene assigned.
- Galantamine [cytosol] -> Galantamine [periplasm]. beta-glucuronidase reaction product export Galantamine, periplasmatic, no gene assigned.
- Galantamine [extracellular space] <-> Galantamine [periplasm]. Galantamine diffusion extracellular to periplasm, no gene assigned.
- L-glutamate [extracellular space] <-> L-glutamate [periplasm]. L-glutamate diffusion extracellular to periplasm, no gene assigned.
- ATP [cytosol] + L-glutamate [periplasm] + Water [cytosol] -> ADP [cytosol] + L-glutamate [cytosol] + proton [cytosol] + hydrogenphosphate [cytosol]. L-glutamate transport via ABC system, periplasmatic (EC 3.6.3.21), no gene assigned.
- L-glutamate [periplasm] + proton [periplasm] -> L-glutamate [cytosol] + proton [cytosol]. L-glutamate transport in via proton symport, periplasmatic, no gene assigned.